Path2Models BMID000000141198: Biosynthesis of ansamycins
Organism: Corynebacterium aurimucosum (strain ATCC 700975 / DSM 44827 / CN-1)
1 reaction and 1 gene.
The model assigns no subsystems; reactions are grouped by the KEGG pathway of their KEGG reaction, so a group may be only a fragment of its pathway. Arrows are two-way because the pipeline did not curate directions.

1. sedoheptulose-7-phosphate:D-glyceraldehyde-3-phosphate glycolaldehydetransferase (MNXR60191_i), EC 2.2.1.-, 2.2.1.1
   sedoheptulose 7-phosphate(2-) + 1-deoxy-1-imino-D-erythrose 4-phosphate <=> 3-amino-3-deoxy-D-fructose 6-phosphate + D-ribose 5-phosphate  (intracellular)
   Genes: tkt [cauri_1208]
   KEGG R06590